Lipopolysaccharide biosynthesis in an organism or community that the file does not name
Subsystem of bin20.mdl (vicru93/Community-scale-metabolic-modelling-in-AD), a genome-scale metabolic model of an organism or community that the file does not name. It holds 12 reactions.
The model file names no subsystems; reactions are grouped by the subsystem or pathway that their identifiers have in BiGG, VMH, KEGG or MetaCyc, so a group may be only a fragment of its pathway.

1. phosphoenolpyruvate:D-arabinose-5-phosphate C-(1-carboxyvinyl)transferase (phosphate-hydrolysing, 2-carboxy-2-oxoethyl-forming) (rxn02331_c0), EC 2.5.1.55, 4.1.2.16
   H2O + Phosphoenolpyruvate + D-Arabinose5-phosphate → 3-Deoxy-D-manno-octulosonate8-phosphate + Phosphate  (cytosol)

2. 3-Deoxy-D-manno-octulosonate-8-phosphate 8-phosphohydrolase (rxn02404_c0), EC 3.1.3.45
   H2O + 3-Deoxy-D-manno-octulosonate8-phosphate → KDO + Phosphate  (cytosol)

3. CTP:3-deoxy-D-manno-octulosonate cytidylyltransferase (rxn02405_c0), EC 2.7.7.38
   CTP + KDO → CMP-KDO + PPi + H+  (cytosol)

4. CMP-3-deoxy-D-manno-oct-2-ulosonate:(KDO)-lipid IVA 3-deoxy-D-manno-oct-2-ulosonate transferase (rxn03439_c0), EC 2.4.99.13
   KDO-lipid IV(A) + CMP-KDO → CMP + H+ + kdo2-lipid iva  (cytosol)

5. Endotoxin Synthesis (lauroyl transferase) (rxn06865_c0), EC 2.3.1.241, 2.3.1.-
   kdo2-lipid iva + Dodecanoyl-ACP → Lauroyl-KDO2-lipid IV(A) + ACP  (cytosol)

6. CMP-3-deoxy-D-manno-oct-2-ulosonate:lipid IVA 3-deoxy-D-manno-oct-2-ulosonate transferase (rxn03182_c0), EC 2.4.99.12
   CMP-KDO + Lipid IV(A) → CMP + H+ + KDO-lipid IV(A)  (cytosol)

7. (R)-3-Hydroxytetradecanoly-[acyl-carrier-protein]:UDP-N-acetyl-glucosamine 3-O-(3-hydroxytetradecanoyl)transferase (rxn06729_c0), EC 2.3.1.129
   UDP-N-acetylglucosamine + H+ + HMA → UDP-3-O-(beta-hydroxymyristoyl)-N-acetylglucosamine + ACP  (cytosol)

8. UDP-3-O-[(3R)-3-hydroxymyristoyl]-N-acetylglucosamine amidohydrolase (rxn03146_c0), EC 3.5.1.108
   UDP-3-O-(beta-hydroxymyristoyl)-N-acetylglucosamine + H2O → Acetate + UDP-3-O-(beta-hydroxymyristoyl)-D-glucosamine  (cytosol)

9. (3R)-3-hydroxymyristoyl-[acyl-carrier protein]:UDP-3-O-[(3R)-3-hydroxymyristoyl]-alpha-D-glucosamine N-acetyltransferase (rxn06723_c0), EC 2.3.1.191
   UDP-3-O-(beta-hydroxymyristoyl)-D-glucosamine + HMA → UDP-2,3-bis(3-hydroxytetradecanoyl)glucosamine + ACP  (cytosol)

10. UDP-2,3-bis(3-hydroxytetradecanoyl)glucosamine:2,3-bis-(3-hydroxytetradecanoyl)-alpha-D-glucosaminyl-1-phosphate 2,3-bis(3-hydroxytetradecanoyl)-glucosaminyltransferase (rxn03159_c0), EC 2.4.1.182
   UDP-2,3-bis(3-hydroxytetradecanoyl)glucosamine + Lipid X → UDP + Lipid A disaccharide  (cytosol)

11. ATP:2,3,2',3'-tetrakis(3-hydroxytetradecanoyl)-D-glucosaminyl-beta-D-1,6-glucosaminyl-alpha-phosphate 4-O'-phosphotransferase (rxn03181_c0), EC 2.7.1.130
   Lipid A disaccharide + ATP → Lipid IV(A) + ADP + H+  (cytosol)

12. UDP-2,3-bis[(3R)-3-hydroxymyristoyl]-alpha-D-glucosamine 2,3-bis[(3R)-3-hydroxymyristoyl]-beta-D-glucosaminyl 1-phosphate phosphohydrolase (rxn03130_c0), EC 3.6.1.54
   H2O + UDP-2,3-bis(3-hydroxytetradecanoyl)glucosamine → 2 H+ + UMP + Lipid X  (cytosol)